One subsystem of Path2Models BMID000000141498, a genome-scale metabolic model of Stenotrophomonas maltophilia JV3: 16 reactions and 25 genes.
The model assigns no subsystems; reactions are grouped by the KEGG pathway of their KEGG reaction, so a group may be only a fragment of its pathway. Arrows are two-way because the pipeline did not curate directions.

1. 6-phospho-D-gluconate:NADP+ 2-oxidoreductase (decarboxylating), EC 1.1.1.-, 1.1.1.44
   CO(2) + D-ribulose 5-phosphate(2-) + NADPH <-> 6-phosphonatooxy-D-gluconate + NADP(+)  (intracellular)
   Genes: BurJV3_3481

2. D-glucose-6-phosphate:NADP+ 1-oxidoreductase, EC 1.1.1.49
   H(+) + 6-O-phosphono-D-glucono-1,5-lactone + NADPH <-> NADP(+) + beta-D-glucose 6-phosphate(2-)  (intracellular)
   Genes: BurJV3_1579

3. Isocitrate:NADP+ oxidoreductase (decarboxylating), EC 1.1.1.42
   CO(2) + 2-oxoglutarate + NADPH <-> NADP(+) + isocitrate(3-)  (intracellular)
   Genes: BurJV3_3718 or BurJV3_0833

4. glutathione:NADP+ oxidoreductase, EC 1.6.4.2, 1.8.1.7
   H(+) + glutathione disulfide(2-) + NADPH <-> NADP(+) + 2 glutathione  (intracellular)
   Genes: BurJV3_2916

5. glutathione:hydrogen-peroxide oxidoreductase, EC 1.11.1.9
   hydrogen peroxide + 2 glutathione <-> glutathione disulfide(2-) + 2 H2O  (intracellular)
   Genes: BurJV3_2633 or BurJV3_2677 or BurJV3_4068

6. gamma-L-glutamyl-L-cysteine:glycine ligase (ADP-forming), EC 6.3.2.3
   H(+) + glutathione + ADP + phosphate <-> glycine + ATP + L-gamma-glutamyl-L-cysteinate(1-)  (intracellular)
   Genes: BurJV3_3118

7. L-glutamate:L-cysteine gamma-ligase (ADP-forming), EC 6.3.2.2
   H(+) + L-gamma-glutamyl-L-cysteinate(1-) + ADP + phosphate <-> ATP + L-cysteine zwitterion + L-glutamate  (intracellular)
   Genes: BurJV3_3435

8. L-cysteinylglycine dipeptidase, EC 3.4.11.1, 3.4.11.2, 3.4.11.23, 3.4.13.-, 3.4.13.18, 3.4.13.3
   H2O + L-cysteinylglycine <-> glycine + L-cysteine zwitterion  (intracellular)
   Genes: BurJV3_0289 or BurJV3_0549

9. R04951, EC 3.4.11.1, 3.4.11.2, 3.4.11.23, 3.4.13.-
   H2O + R-S-Cysteinylglycine <-> S-alkyl-L-cysteine + glycine  (intracellular)
   Genes: BurJV3_0289 or BurJV3_0549

10. (5-Glutamyl)-peptide:amino-acid 5-glutamyltransferase, EC 2.3.2.2
   H2O + R-S-Glutathione <-> H(+) + R-S-Cysteinylglycine + L-glutamate  (intracellular)
   Genes: BurJV3_1600 or BurJV3_3361

11. glutathione gamma-glutamylaminopeptidase, EC 2.3.2.2, 3.4.11.4, 3.4.19.13
   H2O + glutathione <-> L-cysteinylglycine + L-glutamate  (intracellular)
   Genes: BurJV3_1600 or BurJV3_3361

12. glutathione:L-amino-acid 5-glutamyltransferase, EC 2.3.2.2
   H(+) + an L-amino acid + glutathione <-> 5-L-glutamyl amino acid + L-cysteinylglycine  (intracellular)
   Genes: BurJV3_1600 or BurJV3_3361

13. RX:glutathione R-transferase, EC 2.5.1.18
   hexyl group + R-S-Glutathione <-> glutathione + RX  (intracellular)
   Genes: BurJV3_0801 or BurJV3_1348 or BurJV3_1670 or BurJV3_2650 or BurJV3_2658 or BurJV3_2670 or BurJV3_3181 or BurJV3_3604 or BurJV3_3913 or BurJV3_4071

14. S-adenosylmethioninamine:spermidine 3-aminopropyltransferase, EC 2.5.1.16, 2.5.1.22
   H(+) + 5'-S-methyl-5'-thioadenosine + spermine(4+) <-> spermidine(3+) + S-adenosylmethioninaminium  (intracellular)
   Genes: BurJV3_3802

15. S-adenosylmethioninamine:putrescine 3-aminopropyltransferase, EC 2.5.1.16
   H(+) + spermidine(3+) + 5'-S-methyl-5'-thioadenosine <-> putrescine + S-adenosylmethioninaminium  (intracellular)
   Genes: BurJV3_3802

16. S-adenosylmethioninamine:cadaverine 3-aminopropyltransferase, EC 2.5.1.16
   H(+) + 5'-S-methyl-5'-thioadenosine + aminopropylcadaverine <-> S-adenosylmethioninaminium + cadaverine  (intracellular)
   Genes: BurJV3_3802

Subsystem: Glutathione metabolism